MegaModel for ASV00170 from 3 GCFs (ModelSEED/ProjectNotebooks): Oxidative Phosphorylation
Organism: an organism or community that the file does not name
11 reactions and 8 genes.
The model file names no subsystems; reactions are grouped by the subsystem or pathway that their identifiers have in BiGG, VMH, KEGG or MetaCyc, so a group may be only a fragment of its pathway.

1. D-lactate dehydrogenase (LDH_D2), EC 1.1.2.4
   D-lactate + Ubiquinone-8 -> Pyruvate + Ubiquinol-8  (cytosol)
   Genes: Paraclostridium_bifermentans_WYM__.RAST.CDS.2034

2. L-Lactate dehydrogenase (ubiquinone) (L_LACD2), EC 1.1.2.3
   L-lactate + Ubiquinone-8 -> Pyruvate + Ubiquinol-8  (cytosol)
   Genes: Paraclostridium_bifermentans_WYM__.RAST.CDS.1368

3. L-Lactate dehydrogenase (menaquinone) (L_LACD3), EC 1.1.2.3
   L-lactate + Menaquinone 8 -> Menaquinol 8 + Pyruvate  (cytosol)
   Genes: Paraclostridium_bifermentans_WYM__.RAST.CDS.1368

4. NADH dehydrogenase (menaquinone-8 & 0 protons) (NADH10), EC 1.6.5.3
   H+ + Menaquinone 8 + NADH -> Menaquinol 8 + NAD+  (cytosol)
   Genes: Paraclostridium_bifermentans_WYM__.RAST.CDS.1621 or Paraclostridium_bifermentans_WYM__.RAST.CDS.2602

5. NADH dehydrogenase (ubiquinone-8 ) (NADH5), EC 1.6.5.3
   H+ + NADH + Ubiquinone-8 -> NAD+ + Ubiquinol-8  (cytosol)
   Genes: Paraclostridium_bifermentans_WYM__.RAST.CDS.2602 or Paraclostridium_bifermentans_WYM__.RAST.CDS.1621

6. NADH dehydrogenase (demethylmenaquinone-8 & 0 protons) (NADH9), EC 1.6.5.3
   2-Demethylmenaquinone 8 + H+ + NADH -> 2-Demethylmenaquinol 8 + NAD+  (cytosol)
   Genes: Paraclostridium_bifermentans_WYM__.RAST.CDS.2602 or Paraclostridium_bifermentans_WYM__.RAST.CDS.1621

7. Nitrate reductase (Ubiquinol-8) (NO3R1), EC 1.7.99.4
   Nitrate [cytosol] + 2 H+ [cytosol] + Ubiquinol-8 [cytosol] -> Nitrite [cytosol] + H2O [cytosol] + 2 H+ [extracellular space] + Ubiquinone-8 [cytosol]
   Genes: unknown genes and Paraclostridium_bifermentans_WYM__.RAST.CDS.2567

8. nitrite Reductase (NADH) (NTRIR2x), EC 1.7.1.15
   5 H+ + 3 NADH + Nitrite -> 2 H2O + 3 NAD+ + Ammonium  (cytosol)
   Genes: Paraclostridium_bifermentans_WYM__.RAST.CDS.3198 or Paraclostridium_bifermentans_WYM__.RAST.CDS.3197

9. succinate dehyrdogenase (SUCD4), EC 1.3.99.1
   FADH2 + Ubiquinone-8 <-> FAD + Ubiquinol-8  (cytosol)

10. fumarate reductase (FRD7), EC 1.3.99.1
   Fumarate + Ubiquinol-8 -> Ubiquinone-8 + Succinate  (cytosol)

11. succinate dehydrogenase (irreversible) (SUCDi), EC 1.3.5.2
   Ubiquinone-8 + Succinate -> Fumarate + Ubiquinol-8  (cytosol)
   Genes: unknown genes and Paraclostridium_bifermentans_WYM__.RAST.CDS.2172